Pathway: Glutathione metabolism - Treponema pallidum subsp. pertenue CDC2
KEGG pathway tpc00480
Organism: Treponema pallidum subsp. pertenue CDC2 (Prokaryotes > Bacteria > Spirochaetota > Treponema)
The steps and any description are KEGG's general ones. This genome's genes are matched to them by orthology.
Class: Metabolism > Metabolism of other amino acids

[Reactions]
NADP+ => NADPH. 6-Phospho-D-gluconate + NADP+ <=> D-Ribulose 5-phosphate + CO2 + NADPH + H+ (R01528, EC 1.1.1.44). Catalysed by 6-phosphogluconate dehydrogenase: gnd (TPECDC2_0331).
NADP+ => NADPH. beta-D-Glucose 6-phosphate + NADP+ <=> D-Glucono-1,5-lactone 6-phosphate + NADPH + H+ (R02736, EC 1.1.1.363, 1.1.1.49). Catalysed by glucose-6-phosphate 1-dehydrogenase: zwf (TPECDC2_0478).
